Naphthalene degradation in Staphylococcus epidermidis NIHLM040
Subsystem of AGORA2 Staphylococcus epidermidis NIHLM040, a genome-scale metabolic model of Staphylococcus epidermidis NIHLM040, version 2.01. It holds 3 reactions and 1 gene.

- 4-Hydroxymethylsalicylate + 2 H+ + NADH + O2 -> 4-Hydroxymethylcatechol + CO2 + H2O + NAD+ in the cytosol. salicylate,NADH:oxygen oxidoreductase (EC 1.14.13.1), encoded by HMPREF9986_RS04780.
- 2 H+ + m-Cresotic acid + NADH + O2 -> 4-Methylcatechol + CO2 + H2O + NAD+ in the cytosol. salicylate,NADH:oxygen oxidoreductase (EC 1.14.13.1), encoded by HMPREF9986_RS04780.
- 3-Methylsalicylate + 2 H+ + NADH + O2 -> 3-Methylcatechol + CO2 + H2O + NAD+ in the cytosol. salicylate,NADH:oxygen oxidoreductase (EC 1.14.13.1), encoded by HMPREF9986_RS04780.